new_model_v2 (LewisLabUCSD/celegans_reconciliation): Sulfur metabolism
Organism: an organism or community that the file does not name
10 reactions and 13 genes.

1. 3-Phospho-5-adenylyl sulfate 3-phosphohydrolase (RC00508)
   H2O + 3-Phosphoadenylyl sulfate => Phosphate + Adenosine 5-phosphosulfate  (cytosol)
   Genes: ZK430.2 or Y6B3B.5

2. Sulfide:quinone oxidoreductase (RMC0077)
   Ubiquinone + Hydrogen sulfide => Ubiquinol + Sulfur  (mitochondrion)
   Genes: F02H6.5

3. sulfur dioxygenase (RM00781)
   H2O + O2 + Sulfur => 2 H+ + Sulfite  (mitochondrion)
   Genes: C33A12.7

4. Thiosulfate:thiol sulfurtransferase (RM01875)
   Sulfite + Oxidized glutathione + Hydrogen sulfide <=> 2 Reduced glutathione + Thiosulfate  (mitochondrion)
   Genes: unknown gene

5. Thiosulfate oxidation (cytochrome c reducing) (RM10151)
   5 H2O + 8 Ferricytochrome c + Thiosulfate => 10 H+ + 8 Ferrocytochrome C + 2 Sulfate  (mitochondrion)
   Genes: E04A4.7 or ZC116.2

6. Thiosulfate sulfurtransferase (CYANST_m), EC 2.8.1.1
   Hydrogen cyanide + Thiosulfate => 2 H+ + Sulfite + Thiocyanate  (mitochondrion)
   Genes: H12D21.7
   Note: proteins: H12D21.7

7. sulfide transport to and from mitochondrion (TCM5008)
   Hydrogen sulfide [mitochondrion] <=> Hydrogen sulfide [cytosol]
   Genes: ND

8. Thiosulfate sulfurtransferase (CYANST_c), EC 2.8.1.1
   Hydrogen cyanide + Thiosulfate => 2 H+ + Sulfite + Thiocyanate  (cytosol)
   Genes: (R186.6) or (F11G11.9) or (D2023.5) or (H12D21.7) or (H12D21.4)
   Note: proteins: R186.6, F11G11.9, D2023.5, H12D21.7, H12D21.4

9. Sulfite:ferricytochrome-c oxidoreductase (RMC0054)
   H2O [cytosol] + 2 Ferricytochrome c [mitochondrion] + Sulfite [cytosol] => 2 H+ [cytosol] + 2 Ferrocytochrome C [mitochondrion] + Sulfate [cytosol]
   Genes: H13N06.4

10. Sulfite:oxygen oxidoreductase (RM00533)
   H2O [cytosol] + O2 [mitochondrion] + Sulfite [cytosol] => Sulfate [cytosol] + Hydrogen peroxide [mitochondrion]
   Genes: H13N06.4